One subsystem of DF (cumbof/muODE), a genome-scale metabolic model of an organism or community that the file does not name: 11 reactions and 8 genes.

reaction | equation | compartment | EC | gene rule | PMID
D-glucuronate aldose-ketose-isomerase | Glucuronate <=> D-Fructuronate | cytosol | 5.3.1.12 | CP102279_1_855 | -
D-glucuronate aldose-ketose-isomerase | beta-D-Glucuronic acid <=> D-Fructuronate | cytosol | 5.3.1.12 | CP102279_1_855 | -
D-altronate hydro-lyase (2-dehydro-3-deoxy-D-gluconate-forming) | D-Altronate => H2O + 2-keto-3-deoxygluconate | cytosol | 4.2.1.7 | CP102279_1_854 | -
ATP:2-dehydro-3-deoxy-D-gluconate 6-phosphotransferase | ATP + 2-keto-3-deoxygluconate => H+ + ADP + 2-Keto-3-deoxy-6-phosphogluconate | cytosol | 2.7.1.178, 2.7.1.45 | CP102279_1_997 | -
2-dehydro-3-deoxy-D-gluconate-6-phosphate D-glyceraldehyde-3-phosphate-lyase | 2-Keto-3-deoxy-6-phosphogluconate <=> Pyruvate + Glyceraldehyde3-phosphate | cytosol | 4.1.2.55, 4.1.2.14 | CP102279_1_364 | -
2-dehydro-3-deoxy-D-galactonate-6-phosphate D-glyceraldehyde-3-phosphate-lyase (pyruvate-forming) | 2-Dehydro-3-deoxy-D-galactonate 6-phosphate <=> Pyruvate + Glyceraldehyde3-phosphate | cytosol | 4.1.2.55, 4.1.2.14 | CP102279_1_364 | -
D-4-Hydroxy-2-oxoglutarate glyoxylate-lyase | (2R)-2-hydroxy-4-oxopentanedioate <=> Pyruvate + Glyoxalate | cytosol | 4.1.1.112 | CP102279_1_1377 or CP102279_1_1378 or CP102279_1_364 or CP102279_1_637 | -
ATP:2-dehydro-3-deoxy-D-gluconate 6-phosphotransferase | ATP + 2-keto-3-deoxygluconate => H+ + ADP + 2-Dehydro-3-deoxy-D-galactonate 6-phosphate | cytosol | 2.7.1.178, 2.7.1.45 | CP102279_1_997 | -
D-Galacturonate aldose-ketose-isomerase | D-Galacturonate <=> D-Tagaturonate | cytosol | 5.3.1.12 | CP102279_1_855 | -
D-Altronate:NAD+ 3-oxidoreductase | NAD + D-Altronate <=> H+ + NADH + D-Tagaturonate | cytosol | 1.1.1.58 | CP102279_1_853 | -
D-Galacturonate aldose-ketose-isomerase | galacturonate <=> D-Tagaturonate | cytosol | 5.3.1.12 | CP102279_1_855 | -

Subsystem: D-galacturonate degradation I